A KEGG organism pathway
Organism: Exiguobacterium sp. Helios (Prokaryotes > Bacteria > Bacilli > Exiguobacterium)
Projected from a reference pathway through KEGG orthologs, so not all of it need apply to this organism.
Only part of this genome's gene assignments is listed here.

## Genes
- pnp (HNY42_10955): polyribonucleotide nucleotidyltransferase [K00962; EC 2.7.7.8]
- dnaB (HNY42_01195): replicative DNA helicase [K02314; EC 5.6.2.3]
- HNY42_05730: DNA primase [K02316; EC 2.7.7.101]
- polA (HNY42_12780): DNA polymerase I [K02335; EC 2.7.7.7]
- dnaN (HNY42_01290): DNA polymerase III subunit beta [K02338; EC 2.7.7.7]
- holA (HNY42_05450): DNA polymerase III subunit delta [K02340; EC 2.7.7.7]
- dnaX (HNY42_01405): DNA polymerase III subunit gamma/tau [K02343; EC 2.7.7.7]
- ssb (HNY42_01215): single-strand DNA-binding protein [K03111]
- ruvB (HNY42_12270): holliday junction DNA helicase RuvB [K03551; EC 5.6.2.4]
- recA (HNY42_06690): recombination protein RecA [K03553]
- recO (HNY42_05705): DNA repair protein RecO (recombination protein O) [K03584]
- recF (HNY42_01300): DNA replication and repair protein RecF [K03629]
- recN (HNY42_06125): DNA repair protein RecN (Recombination protein N) [K03631]
- recG (HNY42_11355): ATP-dependent DNA helicase RecG [K03655; EC 5.6.2.4]
- recU (HNY42_10625): recombination protein U [K03700]
- priA (HNY42_11430): primosomal protein N' (replication factor Y) (superfamily II helicase) [K04066; EC 5.6.2.4]
- recJ (HNY42_12240): single-stranded-DNA-specific exonuclease [K07462; EC 3.1.-.-]
- dnaI (HNY42_12740): primosomal protein DnaI [K11144]
- addA (HNY42_05240): ATP-dependent helicase/nuclease subunit A [K16898; EC 5.6.2.4, 3.1.-.-]
- addB (HNY42_05235): ATP-dependent helicase/nuclease subunit B [K16899; EC 5.6.2.4, 3.1.-.-]

The pathway described above: Homologous recombination - Exiguobacterium sp. Helios
KEGG pathway exh03440
Class: Genetic Information Processing > Replication and repair
